A KEGG organism pathway
Organism: Schaalia turicensis (Prokaryotes > Bacteria > Actinomycetota > Schaalia)
Derived from the reference map by orthology, which does not show that the pathway is active here.

## Reactions
Hexadecanoic acid => Palmitoyl-CoA. ATP + Hexadecanoic acid + CoA <=> AMP + Palmitoyl-CoA + Diphosphate (R01280, EC 6.2.1.3). Catalysed by long-chain-fatty-acid---CoA ligase: G5S47_02715, G5S47_03945, G5S47_03950, G5S47_05165.

This pathway is Fatty acid metabolism - Schaalia turicensis.
KEGG pathway stuc01212
Class: Pathway map

## Modules complete in this genome
beta-Oxidation, acyl-CoA synthesis (M00086)
